A KEGG organism pathway
Organism: Flavobacterium acetivorans (Prokaryotes > Bacteria > Bacteroidota > Flavobacterium)
Derived from the reference map by orthology, which does not show that the pathway is active here.
Only part of this genome's gene assignments is listed here.

## Reaction sequence 1
1) Catechol => cis,cis-Muconate. Catechol + Oxygen <=> cis,cis-Muconate (R00817, EC 1.13.11.1). Catalysed by catechol 1,2-dioxygenase: catA (LNP19_12840).
2) cis,cis-Muconate <=> (S)-5-Oxo-2,5-dihydrofuran-2-acetate (R06989, EC 5.5.1.1). Catalysed by muconate cycloisomerase: LNP19_12850.
3) (S)-5-Oxo-2,5-dihydrofuran-2-acetate <=> 2-Oxo-2,3-dihydrofuran-5-acetate (R06990, EC 5.3.3.4). Catalysed by muconolactone D-isomerase: catC (LNP19_12845).
4) 2-Oxo-2,3-dihydrofuran-5-acetate => 3-Oxoadipate. 2-Oxo-2,3-dihydrofuran-5-acetate + H2O <=> 3-Oxoadipate (R02991, EC 3.1.1.24). Catalysed by 3-oxoadipate enol-lactonase: pcaD (LNP19_12815).

## Further reactions
  Benzoate => (1R,6S)-1,6-Dihydroxycyclohexa-2,4-diene-1-carboxylate. Benzoate + NADH + H+ + Oxygen <=> (1R,6S)-1,6-Dihydroxycyclohexa-2,4-diene-1-carboxylate + NAD+ (R05621, EC 1.14.12.10). Catalysed by benzoate/toluate 1,2-dioxygenase subunit beta: benB (LNP19_12830).
  Toluate => cis-1,2-Dihydroxy-4-methylcyclohexa-3,5-diene-1-carboxylate. Toluate + Oxygen + NADH + H+ <=> cis-1,2-Dihydroxy-4-methylcyclohexa-3,5-diene-1-carboxylate + NAD+ (R05290, EC 1.14.12.-). Catalysed by benzoate/toluate 1,2-dioxygenase subunit beta: benB.
  o-Toluate => 1,2-Dihydroxy-6-methylcyclohexa-3,5-dienecarboxylate. o-Toluate + Oxygen + NADH + H+ <=> 1,2-Dihydroxy-6-methylcyclohexa-3,5-dienecarboxylate + NAD+ (R05428, EC 1.14.12.-). Catalysed by benzoate/toluate 1,2-dioxygenase subunit beta: benB.
  m-Methylbenzoate => 1,6-Dihydroxy-5-methylcyclohexa-2,4-dienecarboxylate. m-Methylbenzoate + NADH + Oxygen + H+ <=> 1,6-Dihydroxy-5-methylcyclohexa-2,4-dienecarboxylate + NAD+ (R05665, EC 1.14.12.-). Catalysed by benzoate/toluate 1,2-dioxygenase subunit beta: benB.
  4-Methylcatechol => 3-Methyl-cis,cis-hexadienedioate. 4-Methylcatechol + Oxygen <=> 3-Methyl-cis,cis-hexadienedioate (R05299, EC 1.13.11.1). Catalysed by catechol 1,2-dioxygenase: catA.
  3-Methyl-cis,cis-hexadienedioate <=> 3-Methylmuconolactone (R09229, EC 5.5.1.1). Catalysed by muconate cycloisomerase: LNP19_12850.
  Toluate => cis-1,2-Dihydroxy-4-methylcyclohexa-3,5-diene-1-carboxylate. Toluate + Oxygen + NADPH + H+ <=> cis-1,2-Dihydroxy-4-methylcyclohexa-3,5-diene-1-carboxylate + NADP+ (R05291, EC 1.14.12.-). Catalysed by benzoate/toluate 1,2-dioxygenase subunit beta: benB.
  Benzoate => (1R,6S)-1,6-Dihydroxycyclohexa-2,4-diene-1-carboxylate. Benzoate + NADPH + H+ + Oxygen <=> (1R,6S)-1,6-Dihydroxycyclohexa-2,4-diene-1-carboxylate + NADP+ (R05622, EC 1.14.12.10). Catalysed by benzoate/toluate 1,2-dioxygenase subunit beta: benB.
  2-Fluorobenzoate => 6-Fluorocyclohexadiene-cis,cis-1,2-diol-1-carboxylate. 2-Fluorobenzoate + NADH + H+ + Oxygen <=> 6-Fluorocyclohexadiene-cis,cis-1,2-diol-1-carboxylate + NAD+ (R08101, EC 1.14.12.10). Catalysed by benzoate/toluate 1,2-dioxygenase subunit beta: benB.
  3-Fluorobenzoate => 5-Fluorocyclohexadiene-cis,cis-1,2-diol-1-carboxylate. 3-Fluorobenzoate + NADH + H+ + Oxygen <=> 5-Fluorocyclohexadiene-cis,cis-1,2-diol-1-carboxylate + NAD+ (R08109, EC 1.14.12.10). Catalysed by benzoate/toluate 1,2-dioxygenase subunit beta: benB.
  4-Fluorobenzoate => 4-Fluorocyclohexadiene-cis,cis-1,2-diol-1-carboxylate. 4-Fluorobenzoate + NADH + H+ + Oxygen <=> 4-Fluorocyclohexadiene-cis,cis-1,2-diol-1-carboxylate + NAD+ (R08110, EC 1.14.12.10). Catalysed by benzoate/toluate 1,2-dioxygenase subunit beta: benB.

The pathway described above: Degradation of aromatic compounds - Flavobacterium acetivorans
KEGG pathway fav01220
Class: Pathway map

## Modules complete in this genome
  Catechol ortho-cleavage, catechol => 3-oxoadipate (M00568)
